Genome-scale model of Yarrowia lipolytica W29 (yhong075-sketch/iyali26_gem): Fatty acid metabolism
Organism: Yarrowia lipolytica
32 reactions and 13 genes.

1. carnitine O-acetyltransferase, EC 2.3.1.7
   acetyl-CoA + (R)-carnitine <=> coenzyme A + O-acetylcarnitine  (cytoplasm)
   Genes: YALI1_F28064g

2. carnitine O-acetyltransferase, EC 2.3.1.7
   coenzyme A + O-acetylcarnitine <=> acetyl-CoA + (R)-carnitine  (mitochondria)
   Genes: YALI1_B13948g

3. fatty acid oxidation (C18:2), EC 1.1.1.n12, 1.3.3.6, 2.3.1.16, 4.2.1.119
   8 NAD + 8 coenzyme A + 6 oxygen + 8 H2O + octadec-9-ynoyl-CoA => 8 H+_p+1 + 8 NADH + 9 acetyl-CoA + 6 hydrogen peroxide  (peroxisome)
   Genes: YALI1_C32886g or COBRAProtein99 or COBRAProtein305 or YALI1_E32603g or COBRAProtein307 or (COBRAProtein308 and YALI1_E22238g and YALI1_E18441g and YALI1_F29301g)

4. 3-hydroxyacyl-CoA dehydrogenase (3-oxotetradecanoyl-CoA), EC 1.1.1.n12, 4.2.1.119
   (R)-3-hydroxytetradecanoyl-CoA + NAD <=> 3-oxotetradecanoyl-CoA + H+_p+1 + NADH  (peroxisome)
   Genes: YALI1_E18441g

5. acetyl-CoA C-acyltransferase (lauroyl-CoA), EC 2.3.1.16
   3-oxotetradecanoyl-CoA + coenzyme A => acetyl-CoA + lauroyl-CoA  (peroxisome)
   Genes: YALI1_E22238g

6. carnitine O-acetyltransferase, EC 2.3.1.7
   acetyl-CoA + (R)-carnitine <=> coenzyme A + O-acetylcarnitine  (peroxisome)
   Genes: YALI1_B13948g

7. peroxisomal acyl-CoA thioesterase, EC 3.1.2.2, 3.1.2.-
   lauroyl-CoA + H2O => coenzyme A + laurate  (peroxisome)
   Genes: YALI1_F19697g

8. acetyl-CoA C-acyltransferase (myristoyl-CoA), EC 2.3.1.16
   coenzyme A + 3-oxopalmitoyl-CoA + 4 H+_p+1 => acetyl-CoA + myristoyl-CoA  (peroxisome)
   Genes: YALI1_E22238g

9. peroxisomal acyl-CoA thioesterase, EC 3.1.2.2, 3.1.2.-
   myristoyl-CoA + H2O => coenzyme A + myristate  (peroxisome)
   Genes: YALI1_F19697g

10. 2-enoyl-CoA hydratase (3-hydroxydecanoyl-CoA), EC 4.2.1.17, 1.1.1.n12, 4.2.1.119
   trans-dec-2-enoyl-CoA + H2O + 4 H+_p+1 => (R)-3-hydroxydecanoyl-CoA  (peroxisome)
   Genes: YALI1_E18441g

11. 3-hydroxyacyl-CoA dehydrogenase (3-oxodecanoyl-CoA), EC 1.1.1.n12, 4.2.1.119
   NAD + (R)-3-hydroxydecanoyl-CoA <=> NADH + 3-oxodecanoyl-CoA  (peroxisome)
   Genes: YALI1_E18441g

12. acetyl-CoA C-acyltransferase (octanoyl-CoA), EC 2.3.1.16
   coenzyme A + 3-oxodecanoyl-CoA => acetyl-CoA + octanoyl-CoA  (peroxisome)
   Genes: YALI1_E22238g

13. peroxisomal acyl-CoA thioesterase, EC 3.1.2.2, 3.1.2.-
   octanoyl-CoA + H2O => coenzyme A + octanoate  (peroxisome)
   Genes: YALI1_F19697g

14. 2-enoyl-CoA hydratase (3-hydroxydodecanoyl-CoA), EC 4.2.1.17, 1.1.1.n12, 4.2.1.119
   trans-dodec-2-enoyl-CoA + H2O + 4 H+_p+1 => (R)-3-hydroxylauroyl-CoA  (peroxisome)
   Genes: YALI1_E18441g

15. 3-hydroxyacyl-CoA dehydrogenase (3-oxododecanoyl-CoA), EC 1.1.1.n12, 4.2.1.119
   NAD + (R)-3-hydroxylauroyl-CoA <=> NADH + 3-oxolauroyl-CoA  (peroxisome)
   Genes: YALI1_E18441g

16. acetyl-CoA C-acyltransferase (decanoyl-CoA), EC 2.3.1.16
   coenzyme A + 3-oxolauroyl-CoA => acetyl-CoA + decanoyl-CoA  (peroxisome)
   Genes: YALI1_E22238g

17. peroxisomal acyl-CoA thioesterase, EC 3.1.2.2, 3.1.2.-
   decanoyl-CoA + H2O => coenzyme A + decanoate  (peroxisome)
   Genes: YALI1_F19697g

18. 3-hydroxyacyl-CoA dehydrogenase (3-oxohexadecanoyl-CoA), EC 1.1.1.n12, 4.2.1.119
   NAD + (R)-3-hydroxypalmitoyl-CoA <=> H+_p+1 + NADH + 3-oxopalmitoyl-CoA  (peroxisome)
   Genes: YALI1_E18441g

19. 3-hydroxyacyl-CoA dehydrogenase (3-oxooctadecanoyl-CoA), EC 1.1.1.n12, 4.2.1.119
   NAD + (R)-3-hydroxyoctadecanoyl-CoA <=> H+_p+1 + NADH + 3-oxooctadecanoyl-CoA  (peroxisome)
   Genes: YALI1_E18441g

20. fatty-acid--CoA ligase (butyrate), EC 6.2.1.3
   coenzyme A + ATP + butyrate + H+_p+1 => AMP + diphosphate + butanoyl-CoA  (peroxisome)
   Genes: YALI1_E19172g

21. peroxisomal acyl-CoA thioesterase (4:0), EC 3.1.2.2
   H2O + butanoyl-CoA => H+_p+1 + coenzyme A + butyrate  (peroxisome)
   Genes: YALI1_F19697g

22. acyl-CoA synthetase (hexanoate)
   coenzyme A + ATP + hexanoate + H+_p+1 => AMP + diphosphate + hexanoyl-CoA  (peroxisome)
   Genes: YALI1_E19172g

23. peroxisomal acyl-CoA thioesterase (6:0), EC 3.1.2.2
   H2O + hexanoyl-CoA => H+_p+1 + coenzyme A + hexanoate  (peroxisome)
   Genes: YALI1_F19697g

24. peroxisomal acyl-CoA thioesterase, EC 3.1.2.2, 3.1.2.-
   palmitoyl-CoA + H2O => coenzyme A + palmitate  (peroxisome)
   Genes: YALI1_F19697g

25. peroxisomal acyl-CoA thioesterase, EC 3.1.2.2, 3.1.2.-
   stearoyl-CoA + H2O => coenzyme A + stearate  (peroxisome)
   Genes: YALI1_F19697g

26. peroxisomal acyl-CoA thioesterase (16:1), EC 3.1.2.2
   H2O + palmitoleoyl-CoA => coenzyme A + palmitoleate  (peroxisome)
   Genes: YALI1_F19697g

27. peroxisomal acyl-CoA thioesterase (18:1), EC 3.1.2.2
   H2O + oleoyl-CoA => coenzyme A + oleate  (peroxisome)
   Genes: YALI1_F19697g

28. 2-enoyl-CoA hydratase (3-hydroxytetradecanoyl-CoA), EC 4.2.1.17, 1.1.1.n12, 4.2.1.119
   trans-tetradec-2-enoyl-CoA + H2O => (R)-3-hydroxytetradecanoyl-CoA  (peroxisome)
   Genes: YALI1_E18441g

29. 2-enoyl-CoA hydratase (3-hydroxyhexadecanoyl-CoA), EC 4.2.1.17, 1.1.1.n12, 4.2.1.119
   hexadec-2-enoyl-CoA + H2O => (R)-3-hydroxypalmitoyl-CoA  (peroxisome)
   Genes: YALI1_E18441g

30. 2-enoyl-CoA hydratase (3-hydroxyoctadecanoyl-CoA), EC 4.2.1.17, 1.1.1.n12, 4.2.1.119
   trans-octadec-2-enoyl-CoA + H2O => (R)-3-hydroxyoctadecanoyl-CoA  (peroxisome)
   Genes: YALI1_E18441g

31. 2-enoyl-CoA hydratase (3-hydroxyhexacosanoyl-CoA), EC 4.2.1.17, 1.1.1.n12, 4.2.1.119
   trans-hexacos-2-enoyl-CoA + H2O => (R)-3-hydroxyhexacosanoyl-CoA  (peroxisome)
   Genes: YALI1_E18441g

32. peroxisomal acyl-CoA thioesterase (18:2), EC 3.1.2.2
   H2O + linoleoyl-CoA => coenzyme A + linoleate  (peroxisome)
   Genes: YALI1_F19697g

Genes: YALI1_E18441g, YALI1_E22238g, YALI1_F28064g, YALI1_B13948g, YALI1_C32886g, COBRAProtein99, COBRAProtein305, YALI1_E32603g, COBRAProtein307, COBRAProtein308, YALI1_F29301g, YALI1_F19697g, YALI1_E19172g